Pathway: 2-Oxocarboxylic acid metabolism - Neisseria lisongii
KEGG pathway nls01210
Organism: Neisseria lisongii (Prokaryotes > Bacteria > Betaproteobacteria > Neisseria)
The steps and any description are KEGG's general ones. This genome's genes are matched to them by orthology.
Class: Pathway map

2-Oxocarboxylic acids, also called 2-oxo acids and alpha-keto acids, are the most elementary set of metabolites that includes pyruvate (2-oxopropanoate), 2-oxobutanoate, oxaloacetate (2-oxosuccinate) and 2-oxoglutarate. This diagram illustrates the architecture of chain extension and modification reaction modules for 2-oxocarboxylic acids. The chain extension module RM001 is a tricarboxylic pathway where acetyl-CoA derived carbon is used to extend the chain length by one. The chain modification modules RM002 (including RM032) and RM033, together with a reductive amination step (RC00006 or RC00036), generate basic and branched-chain amino acids, respectively. The modification module RM030 is used in the biosynthesis of glucosinolates, a class of plant secondary metabolites, for conversion to oxime followed by addition of thio-glucose moiety. Furthermore, the chain extension from 2-oxoadipate to 2-oxosuberate is followed by coenzyme B biosynthesis in methonogenic archaea.

Valine/isoleucine biosynthesis, pyruvate => valine / 2-oxobutanoate => isoleucine (module M00019, complete in this genome):
1. Pyruvate => (S)-2-Acetolactate. (S)-2-Acetolactate + CO2 <=> 2 Pyruvate (R00226, EC 2.2.1.6). Catalysed by acetolactate synthase I/II/III large subunit: ilvB (PJU73_01185); acetolactate synthase I/III small subunit: ilvN (PJU73_01190).
2. (S)-2-Acetolactate <=> 3-Hydroxy-3-methyl-2-oxobutanoic acid (R05071, EC 1.1.1.86). Catalysed by ketol-acid reductoisomerase: ilvC (PJU73_01195).
3. 3-Hydroxy-3-methyl-2-oxobutanoic acid => (R)-2,3-Dihydroxy-3-methylbutanoate. (R)-2,3-Dihydroxy-3-methylbutanoate + NADP+ <=> 3-Hydroxy-3-methyl-2-oxobutanoic acid + NADPH + H+ (R04440, EC 1.1.1.86). Catalysed by ketol-acid reductoisomerase: ilvC.
* Alternative to steps 2-3: (S)-2-Acetolactate => (R)-2,3-Dihydroxy-3-methylbutanoate. (R)-2,3-Dihydroxy-3-methylbutanoate + NADP+ <=> (S)-2-Acetolactate + NADPH + H+ (R04439, EC 1.1.1.86). Catalysed by ketol-acid reductoisomerase: ilvC.
4. (R)-2,3-Dihydroxy-3-methylbutanoate => 3-Methyl-2-oxobutanoic acid. (R)-2,3-Dihydroxy-3-methylbutanoate <=> 3-Methyl-2-oxobutanoic acid + H2O (R04441, EC 4.2.1.9). Catalysed by dihydroxy-acid dehydratase: ilvD (PJU73_04095).
5. 3-Methyl-2-oxobutanoic acid <=> L-Valine. L-Valine + 2-Oxoglutarate <=> 3-Methyl-2-oxobutanoic acid + L-Glutamate (R01214, EC 2.6.1.42). Catalysed by branched-chain amino acid aminotransferase: ilvE (PJU73_00625).
6. New starting compound: 2-Oxobutanoate => (S)-2-Aceto-2-hydroxybutanoate. Pyruvate + 2-Oxobutanoate <=> (S)-2-Aceto-2-hydroxybutanoate + CO2 (R08648, EC 2.2.1.6). Catalysed by acetolactate synthase I/II/III large subunit: ilvB; acetolactate synthase I/III small subunit: ilvN.
7. (S)-2-Aceto-2-hydroxybutanoate <=> (R)-3-Hydroxy-3-methyl-2-oxopentanoate (R05069, EC 1.1.1.86). Catalysed by ketol-acid reductoisomerase: ilvC.
8. (R)-3-Hydroxy-3-methyl-2-oxopentanoate => (R)-2,3-Dihydroxy-3-methylpentanoate. (R)-2,3-Dihydroxy-3-methylpentanoate + NADP+ <=> (R)-3-Hydroxy-3-methyl-2-oxopentanoate + NADPH + H+ (R05068, EC 1.1.1.86). Catalysed by ketol-acid reductoisomerase: ilvC.
9. (R)-2,3-Dihydroxy-3-methylpentanoate => (S)-3-Methyl-2-oxopentanoic acid. (R)-2,3-Dihydroxy-3-methylpentanoate <=> (S)-3-Methyl-2-oxopentanoic acid + H2O (R05070, EC 4.2.1.9). Catalysed by dihydroxy-acid dehydratase: ilvD.
10. (S)-3-Methyl-2-oxopentanoic acid <=> L-Isoleucine. L-Isoleucine + 2-Oxoglutarate <=> (S)-3-Methyl-2-oxopentanoic acid + L-Glutamate (R02199, EC 2.6.1.42). Catalysed by branched-chain amino acid aminotransferase: ilvE.

Citrate cycle, first carbon oxidation, oxaloacetate => 2-oxoglutarate (module M00010, complete in this genome):
1. Oxaloacetate + Acetyl-CoA => Citrate. Citrate + CoA <=> Acetyl-CoA + H2O + Oxaloacetate (R00351, EC 2.3.3.1, 2.3.3.5). Catalysed by citrate synthase: gltA (PJU73_05820); 2-methylcitrate synthase: prpC (PJU73_00670).
2. Citrate => Isocitrate. Citrate <=> cis-Aconitate + H2O (R01325, EC 4.2.1.3). Catalysed by aconitate hydratase 2 / 2-methylisocitrate dehydratase: acnB (PJU73_04940). Then: Isocitrate <=> cis-Aconitate + H2O (R01900, EC 4.2.1.3). Catalysed by aconitate hydratase 2 / 2-methylisocitrate dehydratase: acnB. Alternatively: Citrate <=> Isocitrate (R01324, EC 4.2.1.3). Catalysed by aconitate hydratase 2 / 2-methylisocitrate dehydratase: acnB.
3. Isocitrate => 2-Oxoglutarate. Isocitrate + NADP+ <=> Oxalosuccinate + NADPH + H+ (R01899, EC 1.1.1.42). Catalysed by isocitrate dehydrogenase: PJU73_05990. Then: Oxalosuccinate <=> 2-Oxoglutarate + CO2 (R00268, EC 1.1.1.42). Catalysed by isocitrate dehydrogenase: PJU73_05990. Alternatively: Isocitrate + NADP+ <=> 2-Oxoglutarate + CO2 + NADPH + H+ (R00267, EC 1.1.1.42). Catalysed by isocitrate dehydrogenase: PJU73_05990.

Leucine biosynthesis, 2-oxoisovalerate => 2-oxoisocaproate (module M00432, complete in this genome):
1. 3-Methyl-2-oxobutanoic acid + Acetyl-CoA => alpha-Isopropylmalate. alpha-Isopropylmalate + CoA <=> Acetyl-CoA + 3-Methyl-2-oxobutanoic acid + H2O (R01213, EC 2.3.3.13). Catalysed by 2-isopropylmalate synthase: PJU73_01595.
2. alpha-Isopropylmalate => (2R,3S)-3-Isopropylmalate. alpha-Isopropylmalate <=> 2-Isopropylmaleate + H2O (R03968, EC 4.2.1.33). Catalysed by 3-isopropylmalate/(R)-2-methylmalate dehydratase large subunit: leuC (PJU73_03115); 3-isopropylmalate/(R)-2-methylmalate dehydratase small subunit: leuD (PJU73_03110). Then: (2R,3S)-3-Isopropylmalate <=> 2-Isopropylmaleate + H2O (R04001, EC 4.2.1.33). Catalysed by 3-isopropylmalate/(R)-2-methylmalate dehydratase large subunit: leuC; 3-isopropylmalate/(R)-2-methylmalate dehydratase small subunit: leuD.
3. (2R,3S)-3-Isopropylmalate => 4-Methyl-2-oxopentanoate. (2R,3S)-3-Isopropylmalate + NAD+ <=> (2S)-2-Isopropyl-3-oxosuccinate + NADH + H+ (R04426, EC 1.1.1.85). Catalysed by 3-isopropylmalate dehydrogenase: leuB (PJU73_03095). Then: 4-Methyl-2-oxopentanoate + CO2 <=> (2S)-2-Isopropyl-3-oxosuccinate (R01652). Non-enzymatic.

Ornithine biosynthesis, glutamate => ornithine (module M00028, partly present):
1. L-Glutamate => N-Acetyl-L-glutamate. Acetyl-CoA + L-Glutamate <=> CoA + N-Acetyl-L-glutamate (R00259, EC 2.3.1.1). Catalysed by glutamate N-acetyltransferase / amino-acid N-acetyltransferase: argJ (PJU73_09160); amino-acid N-acetyltransferase: argA (PJU73_07335).
2. N-Acetyl-L-glutamate => N-Acetyl-L-glutamate 5-phosphate. ATP + N-Acetyl-L-glutamate <=> ADP + N-Acetyl-L-glutamate 5-phosphate (R02649, EC 2.7.2.8). Catalysed by acetylglutamate kinase: argB (PJU73_04260).
3. N-Acetyl-L-glutamate 5-phosphate => N-Acetyl-L-glutamate 5-semialdehyde. N-Acetyl-L-glutamate 5-semialdehyde + Orthophosphate + NADP+ <=> N-Acetyl-L-glutamate 5-phosphate + NADPH + H+ (R03443, EC 1.2.1.38). Catalysed by N-acetyl-gamma-glutamyl-phosphate reductase: argC (PJU73_06980).
4. N-Acetyl-L-glutamate 5-semialdehyde => N-Acetylornithine. Reaction R02283. No gene is listed for this step.
5. N-Acetylornithine => L-Ornithine. N-Acetylornithine + H2O <=> Acetate + L-Ornithine (R00669, EC 3.5.1.16). Catalysed by acetylornithine deacetylase: argE (PJU73_05770). Alternatively: N-Acetylornithine + L-Glutamate <=> L-Ornithine + N-Acetyl-L-glutamate (R02282, EC 2.3.1.35). Catalysed by glutamate N-acetyltransferase / amino-acid N-acetyltransferase: argJ.

Isoleucine biosynthesis, pyruvate => 2-oxobutanoate (module M00535, partly present):
1. Pyruvate => (R)-2-Methylmalate. Reaction R07399. No gene is listed for this step.
2. (R)-2-Methylmalate => 2-Methylmaleate. (R)-2-Methylmalate <=> 2-Methylmaleate + H2O (R03896, EC 4.2.1.35). Catalysed by 3-isopropylmalate/(R)-2-methylmalate dehydratase large subunit: leuC; 3-isopropylmalate/(R)-2-methylmalate dehydratase small subunit: leuD.
3. 2-Methylmaleate => D-erythro-3-Methylmalate. 2-Methylmaleate + H2O <=> D-erythro-3-Methylmalate (R03898, EC 4.2.1.35). Catalysed by 3-isopropylmalate/(R)-2-methylmalate dehydratase large subunit: leuC; 3-isopropylmalate/(R)-2-methylmalate dehydratase small subunit: leuD.
4. D-erythro-3-Methylmalate => 2-Oxobutanoate. 2-Oxobutanoate + CO2 + NADH + H+ <=> D-erythro-3-Methylmalate + NAD+ (R00994, EC 1.1.1.85). Catalysed by 3-isopropylmalate dehydrogenase: leuB.

Further reactions:
* L-Aspartate => 4-Phospho-L-aspartate. ATP + L-Aspartate <=> ADP + 4-Phospho-L-aspartate (R00480, EC 2.7.2.4). Catalysed by aspartate kinase: PJU73_05310.
* 4-Phospho-L-aspartate => L-Aspartate 4-semialdehyde. L-Aspartate 4-semialdehyde + Orthophosphate + NADP+ <=> 4-Phospho-L-aspartate + NADPH + H+ (R02291, EC 1.2.1.11). Catalysed by aspartate-semialdehyde dehydrogenase: asd (PJU73_06475).
* 2-Oxoglutarate <=> L-Glutamate. L-Alanine + 2-Oxoglutarate <=> Pyruvate + L-Glutamate (R00258, EC 2.6.1.2). Catalysed by alanine-synthesizing transaminase: PJU73_03960.
* Links 2-Oxoglutarate + L-Phenylalanine and L-Glutamate + Phenylpyruvate. L-Phenylalanine + 2-Oxoglutarate <=> Phenylpyruvate + L-Glutamate (R00694, EC 2.6.1.1). Catalysed by aspartate aminotransferase: PJU73_02035.
* Links 2-Oxoglutarate + L-Tyrosine and L-Glutamate + 3-(4-Hydroxyphenyl)pyruvate. L-Tyrosine + 2-Oxoglutarate <=> 3-(4-Hydroxyphenyl)pyruvate + L-Glutamate (R00734, EC 2.6.1.1). Catalysed by aspartate aminotransferase: PJU73_02035.
* 2-Oxoglutarate => Succinyl-CoA. 2-Oxoglutarate + CoA + NAD+ <=> Succinyl-CoA + CO2 + NADH + H+ (R08549, EC 1.2.1.105). Catalysed by 2-oxoglutarate dehydrogenase E1 component: PJU73_05815; dihydrolipoyl dehydrogenase: lpdA (PJU73_03300), PJU73_04865, lpdA (PJU73_05805); 2-oxoglutarate dehydrogenase E2 component (dihydrolipoamide succinyltransferase): odhB (PJU73_05810).
* 2-Oxoadipate => Glutaryl-CoA. 2-Oxoadipate + CoA + NAD+ <=> Glutaryl-CoA + CO2 + NADH + H+ (R01933, EC 1.2.1.-). Catalysed by dihydrolipoyl dehydrogenase: lpdA, PJU73_04865; 2-oxoglutarate dehydrogenase E2 component (dihydrolipoamide succinyltransferase): odhB.
* Pyruvate => Acetyl-CoA. Pyruvate + CoA + NAD+ <=> Acetyl-CoA + CO2 + NADH + H+ (R00209, EC 1.2.1.104). Catalysed by pyruvate dehydrogenase E1 component: aceE (PJU73_03290); dihydrolipoyl dehydrogenase: lpdA, PJU73_04865; pyruvate dehydrogenase E2 component (dihydrolipoyllysine-residue acetyltransferase): aceF (PJU73_03295).
* 3-Methyl-2-oxobutanoic acid => 2-Methylpropanoyl-CoA. 3-Methyl-2-oxobutanoic acid + CoA + NAD+ <=> 2-Methylpropanoyl-CoA + CO2 + NADH + H+ (R01210, EC 1.2.1.25). Catalysed by dihydrolipoyl dehydrogenase: lpdA, PJU73_04865.
* 2-Oxobutanoate <=> (S)-2-Aminobutanoate. (S)-2-Aminobutanoate + 2-Oxoglutarate <=> 2-Oxobutanoate + L-Glutamate (R10991, EC 2.6.1.42). Catalysed by branched-chain amino acid aminotransferase: ilvE.
* (S)-3-Methyl-2-oxopentanoic acid => (S)-2-Methylbutanoyl-CoA. (S)-3-Methyl-2-oxopentanoic acid + CoA + NAD+ <=> (S)-2-Methylbutanoyl-CoA + CO2 + NADH + H+ (R03171, EC 1.2.1.25). Catalysed by dihydrolipoyl dehydrogenase: lpdA, PJU73_04865.
* Oxaloacetate <=> L-Aspartate. L-Aspartate + 2-Oxoglutarate <=> Oxaloacetate + L-Glutamate (R00355, EC 2.6.1.1). Catalysed by aspartate aminotransferase: PJU73_02035.
* alpha-Isopropylmalate => (2R,3S)-3-Isopropylmalate. (2R,3S)-3-Isopropylmalate <=> alpha-Isopropylmalate (R10170, EC 4.2.1.33). Catalysed by 3-isopropylmalate/(R)-2-methylmalate dehydratase large subunit: leuC; 3-isopropylmalate/(R)-2-methylmalate dehydratase small subunit: leuD.
* (2R,3S)-3-Isopropylmalate => 4-Methyl-2-oxopentanoate. (2R,3S)-3-Isopropylmalate + NAD+ <=> 4-Methyl-2-oxopentanoate + CO2 + NADH + H+ (R10052, EC 1.1.1.85). Catalysed by 3-isopropylmalate dehydrogenase: leuB.
* 4-Methyl-2-oxopentanoate <=> L-Leucine. L-Leucine + 2-Oxoglutarate <=> 4-Methyl-2-oxopentanoate + L-Glutamate (R01090, EC 2.6.1.42). Catalysed by branched-chain amino acid aminotransferase: ilvE.
* 4-Methyl-2-oxopentanoate => 3-Methylbutanoyl-CoA. 4-Methyl-2-oxopentanoate + CoA + NAD+ <=> 3-Methylbutanoyl-CoA + CO2 + NADH + H+ (R01651, EC 1.2.1.25). Catalysed by dihydrolipoyl dehydrogenase: lpdA, PJU73_04865.
* 2-(2'-Methylthio)ethylmalic acid <=> 3-(2'-Methylthio)ethylmalic acid (R08620, EC 4.2.1.170). Catalysed by 3-isopropylmalate/(R)-2-methylmalate dehydratase large subunit: leuC.
* Links 2-Oxo-5-methylthiopentanoic acid and Homomethionine. 2-Oxo-5-methylthiopentanoic acid + L-Amino acid <=> Homomethionine + 2-Oxo acid (R08622, EC 2.6.1.-). Catalysed by branched-chain amino acid aminotransferase: ilvE.
* 2-(3'-Methylthio)propylmalic acid <=> 3-(3'-Methylthio)propylmalic acid (R08624, EC 4.2.1.170). Catalysed by 3-isopropylmalate/(R)-2-methylmalate dehydratase large subunit: leuC.
* Links 2-Oxo-6-methylthiohexanoic acid and Dihomomethionine. 2-Oxo-6-methylthiohexanoic acid + L-Amino acid <=> Dihomomethionine + 2-Oxo acid (R08626, EC 2.6.1.-). Catalysed by branched-chain amino acid aminotransferase: ilvE.
* 2-(4'-Methylthio)butylmalic acid <=> 3-(4'-Methylthio)butylmalic acid (R08628, EC 4.2.1.170). Catalysed by 3-isopropylmalate/(R)-2-methylmalate dehydratase large subunit: leuC.
* 2-(5'-Methylthio)pentylmalic acid <=> 3-(5'-Methylthio)pentylmalic acid (R08634, EC 4.2.1.170). Catalysed by 3-isopropylmalate/(R)-2-methylmalate dehydratase large subunit: leuC.
* 2-(6'-Methylthio)hexylmalic acid <=> 3-(6'-Methylthio)hexylmalic acid (R08641, EC 4.2.1.170). Catalysed by 3-isopropylmalate/(R)-2-methylmalate dehydratase large subunit: leuC.
* 2-(7'-Methylthio)heptylmalic acid <=> 3-(7'-Methylthio)heptylmalic acid (R08645, EC 4.2.1.170). Catalysed by 3-isopropylmalate/(R)-2-methylmalate dehydratase large subunit: leuC.

Modules complete in this genome:
* Valine/isoleucine biosynthesis, pyruvate => valine / 2-oxobutanoate => isoleucine (M00019)
* Citrate cycle, first carbon oxidation, oxaloacetate => 2-oxoglutarate (M00010)
* Citrate cycle, second carbon oxidation, 2-oxoglutarate => oxaloacetate (M00011)
* Leucine biosynthesis, 2-oxoisovalerate => 2-oxoisocaproate (M00432)
* Pyruvate oxidation, pyruvate => acetyl-CoA (M00307)
